One subsystem of AGORA2 Escherichia coli KTE179, a genome-scale metabolic model of Escherichia coli KTE179, version 2.01: 8 reactions and 18 genes.

1. N-acetylglutamate synthase, EC 2.3.1.1
   Acetyl-CoA + L-glutamate -> N-acetyl-L-glutamate(2-) + CoA + H+  (cytosol)
   Genes: 1169403.3.3083_1.peg

2. Acetylornithine deacetylase, reversible, EC 3.5.1.14, 3.5.1.16
   N(2)-acetyl-L-ornithine + H2O <-> Acetate + Ornithine  (cytosol)
   Genes: 1169403.3.1784_10.peg or 1169403.3.2885.peg or 1169403.3.3649.peg

3. Glycine Amidinotransferase, Cytosolic, EC 2.1.4.1
   L-arginine + Glycine <-> guanidinoacetic acid + Ornithine  (cytosol)
   Genes: WKW_RS19885 or WKW_RS03455 or WKW_RS11440 or WKW_RS00750

4. ornithine carbamoyltransferase, EC 2.1.3.3
   Carbamoyl phosphate + Ornithine <-> L-citrulline + H+ + phosphate  (cytosol)
   Genes: 1169403.3.4640_21.peg or 1169403.3.4645_21.peg

5. Ornithine Decarboxylase, EC 4.1.1.17
   H+ + Ornithine -> CO2 + Putrescine  (cytosol)
   Genes: (WKW_RS20485 or WKW_RS08645 or WP_000839776.1 or WP_001362902.1) or (WKW_RS09185 or WP_001120719.1)

6. Spermidine Synthase, EC 2.5.1.16
   S-Adenosylmethioninamine + Putrescine -> 5-Methylthioadenosine + H+ + Spermidine  (cytosol)
   Genes: WKW_RS23370

7. N-acetyl-g-glutamyl-phosphate reductase, EC 1.2.1.38
   2-acetamido-5-oxopentanoate + NADP+ + phosphate <-> N-acetyl-L-gamma-glutamyl phosphate(3-) + H+ + NADPH  (cytosol)
   Genes: 1169403.3.4305.peg

8. L-Glutamate 5-Semialdehyde Dehydratase (Spontaneous)
   L-Glutamate 5-semialdehyde -> 1-Pyrroline-5-carboxylate + H2O + H+  (cytosol)

Genes: 1169403.3.3083_1.peg, 1169403.3.1784_10.peg, 1169403.3.2885.peg, 1169403.3.3649.peg, 1169403.3.4305.peg, WKW_RS19885, WKW_RS03455, WKW_RS11440, WKW_RS00750, 1169403.3.4640_21.peg, 1169403.3.4645_21.peg, WKW_RS20485, WKW_RS08645, WP_000839776.1, WP_001362902.1, WKW_RS09185, WP_001120719.1, WKW_RS23370

Subsystem: Urea cycle